Iron uptake and metabolism in an organism or community that the file does not name
Subsystem of SRR9275468.asm1 (Gibbons-Lab/2021_microbiome_course_data), a genome-scale metabolic model of an organism or community that the file does not name. It holds 8 reactions and 4 genes.
The model file names no subsystems; reactions are grouped by the subsystem or pathway that their identifiers have in BiGG, VMH, KEGG or MetaCyc, so a group may be only a fragment of its pathway.

1. Carboxymycobactin secretion  to periplasm (CMCBTFtpp)
   Carboxymycobactin T (R=8 carbon, final carbon is carboxyl group) [cytosol] + H+ [periplasm] → Carboxymycobactin T (R=8 carbon, final carbon is carboxyl group) [periplasm] + H+ [cytosol]

2. Carboxymycobactin secretion  to extracellular (CMCBTFtex)
   Carboxymycobactin T (R=8 carbon, final carbon is carboxyl group) [periplasm] + H+ [periplasm] → Carboxymycobactin T (R=8 carbon, final carbon is carboxyl group) [extracellular space] + H+ [cytosol]

3. Iron transport from ferric dicitrate via ABC system  periplasm (FE3DCIT2abcpp)
   ATP [cytosol] + Fe(III)dicitrate [periplasm] + H2O [cytosol] → ADP [cytosol] + Fe(III)dicitrate [cytosol] + H+ [cytosol] + Phosphate [cytosol]
   Genes: k79_377_20 and k79_415_53

4. Ferric dicitrate chelation (FE3DCITCH)
   2 Citrate + Iron (Fe3+) ⇌ Fe(III)dicitrate  (cytosol)
   Genes: none (spontaneous)

5. Ferrypioverdine  Pputida specific  Ton dependent transport (FE3PYOVD2tonex)
   Ferrypyoverdine P putida KT2440 specific [extracellular space] + H+ [periplasm] → Ferrypyoverdine P putida KT2440 specific [periplasm] + H+ [cytosol]

6. Ferrypyoverdine  dissociation reduction  Pputida specific (FE3PYOVDDR2)
   2 Ferrypyoverdine P putida KT2440 specific + Reduced pyrroloquinoline-quinone ⇌ 2 Fe2+ + 2 H+ + Pyrroloquinoline-quinone + 2 Pyoverdine P putida specific  (periplasm)

7. Pyoverdine export system (PYOVD2tex)
   ATP [cytosol] + H2O [cytosol] + Pyoverdine P putida specific [periplasm] → ADP [cytosol] + H+ [cytosol] + Phosphate [cytosol] + Pyoverdine P putida specific [extracellular space]
   Genes: k79_197_18 and k79_384_27

8. Ferripyoverdine complex formation  P putida KT2440 specific (FE3PYOVDL2)
   Iron (Fe3+) + Pyoverdine P putida specific ⇌ Ferrypyoverdine P putida KT2440 specific  (extracellular space)
   Genes: none (spontaneous)

Genes: k79_377_20, k79_415_53, k79_197_18, k79_384_27